De Novo Triacylglycerol Biosynthesis TG(14:0/20:1(11Z)/20:1(11Z)) (SMP0072951, PW073967)

Organism: Bos taurus
Category: Metabolic

Summary:
A triglyceride (TG, triacylglycerol, TAG, or triacylglyceride) is an ester derived from glycerol and three fatty acids. Triglycerides are the main constituents of body fat in humans and other animals, as well as vegetable fat. They are also present in the blood to enable the bidirectional transference of adipose fat and blood glucose from the liver, and are a major component of human skin oils (Wikipedia). De novo biosynthesis of triglycerides is also known as the phosphatidic acid pathway, and it is mainly associated with the liver and adipose tissue. All membrane-localized enzymes are coloured dark green in the image. First, dihydroxyacetone phosphate (or glycerone phosphate) from glycolysis is used by the cytosolic enzyme glycerol-3-phosphate dehydrogenase [NAD(+)] to synthesize sn-glycerol 3-phosphate. Second, the mitochondrial outer membrane enzyme glycerol-3-phosphate acyltransferase esterifies an acyl-group to the sn-1 position of sn-glycerol 3-phosphate to form 1-acyl-sn-glycerol 3-phosphate (lysophosphatidic acid or LPA). The next three steps are localized to the endoplasmic reticulum membrane. The enzyme 1-acyl-sn-glycerol-3-phosphate acyltransferase converts LPA into phosphatidic acid (1,2-diacyl-sn-glycerol 3-phosphate) by esterifying an acyl-group to the sn-2 position of the glycerol backbone. Next, magnesium-dependent phosphatidate phosphatase catalyzes the conversion of phosphatidic acid into diacylglycerol. Last, the enzyme diacylglycerol O-acyltransferase synthesizes triacylglycerol from diacylglycerol and a fatty acyl-CoA.

Steps:
1. NADH + Dihydroxyacetone phosphate + Hydrogen Ion => NAD + Glycerol 3-phosphate; catalysed by Glycerol-3-phosphate dehydrogenase [NAD(+)], cytoplasmic (GPD1)
2. Tetradecanoyl-CoA + Glycerol 3-phosphate => Coenzyme A + LPA(14:0/0:0); catalysed by Dihydroxyacetone phosphate acyltransferase (GNPAT)
3. Transport: LPA(14:0/0:0) [Mitochondrial Outer Membrane] => LPA(14:0/0:0) [Endoplasmic Reticulum Membrane]
4. Gondoyl-CoA + LPA(14:0/0:0) => Coenzyme A + PA(14:0/20:1(11Z)); catalysed by 1-acyl-sn-glycerol-3-phosphate acyltransferase alpha (AGPAT1)
5. Water + PA(14:0/20:1(11Z)) => DG(14:0/20:1(11Z)/0:0) + Phosphate; catalysed by Lipin 1 (LPIN1)
6. Gondoyl-CoA + DG(14:0/20:1(11Z)/0:0) => Coenzyme A + TG(14:0/20:1(11Z)/20:1(11Z)); catalysed by Diacylglycerol O-acyltransferase 1 (DGAT1)

Linked pathways:
Glycolysis via Dihydroxyacetone phosphate

Proteins:
Glycerol-3-phosphate dehydrogenase [NAD(+)], cytoplasmic (GPD1, Q5EA88); Dihydroxyacetone phosphate acyltransferase (GNPAT, A4IF87); Lipin 1 (LPIN1, E1BPE8); Diacylglycerol O-acyltransferase 1 (DGAT1, Q8MK44); 1-acyl-sn-glycerol-3-phosphate acyltransferase alpha (AGPAT1, Q95JH2)

Metabolites:
Coenzyme A; DG(14:0/20:1(11Z)/0:0); Dihydroxyacetone phosphate; Glycerol 3-phosphate; Gondoyl-CoA; Hydrogen Ion; LPA(14:0/0:0); NAD; NADH; PA(14:0/20:1(11Z)); Phosphate; TG(14:0/20:1(11Z)/20:1(11Z)); Tetradecanoyl-CoA; Water